iATCC19606 (hzauzqy/Exogenous-Nutrients): Carbon fixation pathways in prokaryotes
Organism: an organism or community that the file does not name
17 reactions and 40 genes.

- Pyruvate + ATP + H2O → Orthophosphate + Phosphoenolpyruvate + AMP in the cytoplasm. ATP:pyruvate,water phosphotransferase (EC 2.7.9.2), encoded by COBRAProtein50 [PROKKA_02477].
- Isocitrate + NADP+ → NADPH + 2-Oxoglutarate + CO2 + H+ in the cytoplasm. Isocitrate:NADP+ oxidoreductase (decarboxylating) (EC 1.1.1.42), encoded by COBRAProtein95 [PROKKA_02091] or COBRAProtein96 [PROKKA_02093].
- Orthophosphate + ADP + Succinyl-CoA ⇌ Succinate + ATP + CoA in the cytoplasm. Succinate:CoA ligase (ADP-forming) (EC 6.2.1.5), encoded by COBRAProtein118 [PROKKA_01888] and COBRAProtein119 [PROKKA_01889].
- Fumarate + H2O ⇌ (S)-Malate in the cytoplasm. (S)-malate hydro-lyase (fumarate-forming) (EC 4.2.1.2), encoded by COBRAProtein265 [PROKKA_02635] or COBRAProtein264 [PROKKA_00636].
- NAD+ + (S)-Malate ⇌ NADH + Oxaloacetate + H+ in the cytoplasm. (S)-malate:NAD+ oxidoreductase (EC 1.1.1.37, 1.1.1.299), encoded by COBRAProtein107 [PROKKA_01623].
- Acetyl-CoA + Oxaloacetate + H2O → Citrate + CoA in the cytoplasm. Acetyl-CoA:oxaloacetate C-acetyltransferase (thioester-hydrolysing) (EC 2.3.3.1), encoded by COBRAProtein111 [PROKKA_01880] or COBRAProtein110 [PROKKA_01030].
- NADP+ + 5,10-Methylenetetrahydrofolate ⇌ NADPH + 5,10-Methenyltetrahydrofolate in the cytoplasm. 5,10-methylenetetrahydrofolate:NADP+ oxidoreductase (EC 1.5.1.5), encoded by COBRAProtein284 [PROKKA_01925].
- 5,10-Methenyltetrahydrofolate + H2O → 10-Formyltetrahydrofolate + H+ in the cytoplasm. 5,10-Methenyltetrahydrofolate 5-hydrolase (decyclizing) (EC 3.5.4.9), encoded by COBRAProtein284 [PROKKA_01925].
- HCO3- + ATP + Propanoyl-CoA → (S)-Methylmalonyl-CoA + Orthophosphate + ADP in the cytoplasm. Propanoyl-CoA:carbon-dioxide ligase (ADP-forming) (EC 6.4.1.3), encoded by COBRAProtein380 [PROKKA_01636].
- (S)-3-Hydroxybutanoyl-CoA + NAD+ ⇌ NADH + Acetoacetyl-CoA + H+ in the cytoplasm. (S)-3-Hydroxybutanoyl-CoA:NAD+ oxidoreductase (EC 1.1.1.35), encoded by COBRAProtein389 [PROKKA_02492] or COBRAProtein390 [PROKKA_03590] or COBRAProtein388 [PROKKA_00821].
- (S)-3-Hydroxybutanoyl-CoA ⇌ Crotonoyl-CoA + H2O in the cytoplasm. (S)-3-hydroxybutanoyl-CoA hydro-lyase (EC 4.2.1.17), encoded by COBRAProtein504 [PROKKA_01638] or COBRAProtein505 [PROKKA_02023] or COBRAProtein506 [PROKKA_03089] or COBRAProtein512 [PROKKA_03742] or COBRAProtein511 [PROKKA_03728] or COBRAProtein510 [PROKKA_03721] or COBRAProtein509 [PROKKA_03672] or COBRAProtein508 [PROKKA_03671] or COBRAProtein507 [PROKKA_03338] or COBRAProtein500 [PROKKA_00204] or COBRAProtein501 [PROKKA_00568] or COBRAProtein388 [PROKKA_00821] or COBRAProtein502 [PROKKA_00996] or COBRAProtein503 [PROKKA_00997].
- 3-Hydroxypropionyl-CoA ⇌ Propenoyl-CoA + H2O in the cytoplasm. 3-Hydroxypropionyl-CoA hydro-lyase (EC 4.2.1.17, 4.2.1.116), encoded by COBRAProtein504 [PROKKA_01638] or COBRAProtein505 [PROKKA_02023] or COBRAProtein506 [PROKKA_03089] or COBRAProtein512 [PROKKA_03742] or COBRAProtein511 [PROKKA_03728] or COBRAProtein510 [PROKKA_03721] or COBRAProtein509 [PROKKA_03672] or COBRAProtein508 [PROKKA_03671] or COBRAProtein507 [PROKKA_03338] or COBRAProtein500 [PROKKA_00204] or COBRAProtein501 [PROKKA_00568] or COBRAProtein502 [PROKKA_00996] or COBRAProtein503 [PROKKA_00997] or COBRAProtein388 [PROKKA_00821].
- NADP+ + 3-Hydroxypropanoate ⇌ 3-Oxopropanoate + NADPH + H+ in the cytoplasm. 3-hydroxypropionate:NADP+ oxidoreductase (EC 1.1.1.298, 1.1.1.-), encoded by COBRAProtein745 [PROKKA_02055].
- Orthophosphate + Acetyl-CoA ⇌ Acetyl phosphate + CoA in the cytoplasm. acetyl-CoA:phosphate acetyltransferase (EC 2.3.1.8), encoded by COBRAProtein60 [PROKKA_00635].
- ADP + Acetyl phosphate → ATP + Acetate in the cytoplasm. ATP:acetate phosphotransferase (EC 2.7.2.1, 2.7.2.15), encoded by COBRAProtein103 [PROKKA_00634].
- ATP + Acetate + CoA → Acetyl-CoA + AMP + Diphosphate in the cytoplasm. Acetate:CoA ligase (AMP-forming) (EC 6.2.1.1), encoded by COBRAProtein62 [PROKKA_01207] or COBRAProtein63 [PROKKA_02495] or COBRAProtein61 [PROKKA_00999].
- Acetyl-CoA + HCO3- + ATP → Orthophosphate + Malonyl-CoA + ADP in the cytoplasm. Acetyl-CoA:carbon-dioxide ligase (ADP-forming) (EC 6.4.1.2), encoded by (COBRAProtein195 [PROKKA_01722] or COBRAProtein196 [PROKKA_02609] or COBRAProtein197 [PROKKA_02610] or COBRAProtein194 [PROKKA_00534]) and (COBRAProtein196 [PROKKA_02609] or COBRAProtein199 [PROKKA_03741] or COBRAProtein198 [PROKKA_03601]).

Genes: COBRAProtein50, COBRAProtein60, COBRAProtein62, COBRAProtein63, COBRAProtein61, COBRAProtein95, COBRAProtein96, COBRAProtein103, COBRAProtein107, COBRAProtein111, COBRAProtein110, COBRAProtein118, COBRAProtein119, COBRAProtein195, COBRAProtein196, COBRAProtein197, COBRAProtein194, COBRAProtein199, COBRAProtein198, COBRAProtein265, COBRAProtein264, COBRAProtein284, COBRAProtein380, COBRAProtein389, COBRAProtein390, COBRAProtein388, COBRAProtein504, COBRAProtein505, COBRAProtein506, COBRAProtein512, COBRAProtein511, COBRAProtein510, COBRAProtein509, COBRAProtein508, COBRAProtein507, COBRAProtein500, COBRAProtein501, COBRAProtein502, COBRAProtein503, COBRAProtein745